A KEGG organism pathway
Organism: Theropithecus gelada (gelada) (Eukaryotes > Animals > Mammals > Primates)
Projected from a reference pathway through KEGG orthologs, so not all of it need apply to this organism.

## Reactions
Sulfate => Adenylyl sulfate. ATP + Sulfate <=> Diphosphate + Adenylyl sulfate (R00529, EC 2.7.7.4). Catalysed by 3'-phosphoadenosine 5'-phosphosulfate synthase: PAPSS1 (112624503), PAPSS2 (112631643).
Adenylyl sulfate => 3'-Phosphoadenylyl sulfate. ATP + Adenylyl sulfate <=> ADP + 3'-Phosphoadenylyl sulfate (R00509, EC 2.7.1.25). Catalysed by 3'-phosphoadenosine 5'-phosphosulfate synthase: PAPSS1, PAPSS2.

Name of this pathway: Sulfur cycle - Theropithecus gelada (gelada)
KEGG pathway tge01320
Class: Pathway map

Sulfur is one of the six most common chemical elements CHNOPS that constitute living organisms. This map shows a biogeochemical cycle of sulfur compounds and how different microorganisms are responsible for chemical transformations under different environments including atmospheric, hydrospheric and lithospheric environments. Details of chemical reactions and responsible enzymes are shown in map00920 for Sulfur metabolism. Here chemical transformations are represented by KEGG modules, including sulfur reduction from elemental sulfur to hydrogen sulfide by sulfur-reducing bacteria and archaea, sulfide oxidation from hydrogen sulfide to elemental sulfur by sulfur-oxidizing phototrophs, sulfur oxidataion from thiosulfate to sulfate by sulfur-oxidizing chemotrophs, dissimilatory sulfate reduction by sulfate-reducing bacteria and archaea, and assimilatory sulfate reduction by both prokaryotes and eukaryotes excluding animals.
